Exchange and demand reactions in Faecalibacterium prausnitzii 4 (metagenomic species pangenome msp_0389)
Subsystem of Gut microbiome atlas model msp_0389, a genome-scale metabolic model of Faecalibacterium prausnitzii 4 (metagenomic species pangenome msp_0389). It holds 131 reactions.

Boundary reactions, boundary, both ways: Cl-; Cu2+; Mg; Ca2+; H2O; H2; Fe2+; fe3; L-Alanine; L-Arginine; L-Asparagine; L-Aspartate; L-Cysteine; L-Glutamate; L-Glutamine; L-Histidine; L-Isoleucine; L-Leucine; L-Lysine; L-Methionine; L-Phenylalanine; L-Threonine; L-Tryptophan; L-Tyrosine; L-Valine; Glycine; L-Proline; Mn2+; Co2+; Folate; H+; Zn2+; L-Serine.

Boundary reactions, boundary, enters the system: Sulfate; Phosphate; D-Glucose; Adenosine; AMP; Deoxyadenosine; Deoxycytidine; D-Ribose; Heme; HYXN; Inosine; LACT; L-Arabinose; Maltose; Niacin; Pyridoxal; Riboflavin; Sucrose; Thymidine; Uracil; Uridine; PAN; D-Fructose; beta D-Galactose; Starch; Melibiose.

Boundary reactions, boundary, closed by default: NH3; Nitrite; O2; Amylotriose; BIOT; Cytidine; Cytosine; D-Alanine; Deoxyguanosine; Deoxyinosine; Deoxyuridine; Glycerol; GSH; Guanine; Homocysteine; L-Inositol; Ornithine; PPi; XAN; 5'-Deoxyadenosine; Calomide; Cbl; Citrate; Cys-Gly; Glycolaldehyde; Maltohexaose; Methanol; N-Acetyl-D-glucosamine; PM; Putrescine; Salicin; Sorbitol; Spermidine; Thiamin; TRHL; Ursin; Oxidized glutathione; Adenine; Nicotinamide; D-Glutamate; N-Acetyl-D-mannosamine; Siroheme; Menaquinone 7; 2-Demethylmenaquinone 8; Menaquinone 8; Ubiquinone-8; Neu5Ac; Nicotinamide ribonucleotide; 1,2-Diacyl-sn-glycerol dioctadecanoyl; L-Fucose; Arabinan; Amylose; Melitose; H2O2; Sulfite.

Boundary reactions, boundary, leaves the system: Biomass; Butyrate; D-Lactate; Ethanol; Formate; Propionate; CO2; Acetate; Succinate; (S,S)-2,3-Butanediol; H2S; Acetaldehyde; Choline; Acetoacetate; Formaldehyde; Fumarate; Isovaleric acid.